HeriocheirGB1 (maureencarey/paradigm): Arginine and proline metabolism
Organism: an organism or community that the file does not name
5 reactions and 2 genes.
The model file names no subsystems; reactions are grouped by the subsystem or pathway that their identifiers have in BiGG, VMH, KEGG or MetaCyc, so a group may be only a fragment of its pathway.

1. Aminopeptidase (pro-gly)
   H2O + L-Prolinylglycine => Glycine + L-Proline  (cytosol)
   Genes: HERIO_1730-t39_1-p1 or HERIO_2422-t39_1-p1

2. Glutamate 5-kinase, EC 2.7.2.11
   ATP + L-Glutamate => ADP + L-Glutamate 5-phosphate  (cytosol)

3. Glutamate-5-semialdehyde dehydrogenase, EC 1.2.1.41
   L-Glutamate 5-phosphate + H+ + Nicotinamide adenine dinucleotide phosphate - reduced => L-Glutamate 5-semialdehyde + Nicotinamide adenine dinucleotide phosphate + Phosphate  (cytosol)

4. L-glutamate 5-semialdehyde dehydratase (spontaneous)
   L-Glutamate 5-semialdehyde <=> 1-Pyrroline-5-carboxylate + H2O + H+  (cytosol)

5. Pyrroline-5-carboxylate reductase, EC 1.5.1.2
   1-Pyrroline-5-carboxylate + 2 H+ + Nicotinamide adenine dinucleotide phosphate - reduced => Nicotinamide adenine dinucleotide phosphate + L-Proline  (cytosol)

Genes: HERIO_1730-t39_1-p1, HERIO_2422-t39_1-p1